Organism: Saccharomyces cerevisiae
Category: Metabolite Pathway / Metabolic

## Summary
The biosynthesis of cardiolipin (CL) begins in the endoplasmic reticulum. Glycerone phosphate interacts with an NADPH resulting in the release of NADP and glycerol 3-phosphate. Glycerol 3-phosphate reacts with glycerol-3-phosphate O-acyltransferase resulting in the release of 1-acyl-sn-glycerol 3-phosphate (lysophosphatidic acid or LysoPA). The resulting compound reacts with an acyl-CoA via lysophosphatidate acyltransferase, resulting in the release of a phosphatidic acid (PA or 1,2-diacyl-sn-glycerol 3-phosphate). Phosphatidic acid is transported to the mitochondrial outer membrane. Once in, it gets transported into the mitochondrial inner membrane. The phosphatidic acid reacts with cytidine triphosphate through a phosphatidate cytidyltransferase resulting in the release of a CDP-diacylglycerol (CDP-DG). The resulting compound reacts with a glycerol 3-phosphate through a CDP-diacylglycerol-glycerol-3-phosphate 3-phosphatidyltransferase resulting in the release of cytidine monophosphate and phosphatidylglycerophosphate (PGP). PGP reacts with phosphatidylglycerophosphatase GEP4 resulting in the release of phosphatidylglycerol (PG). PG reacts with a CDP-DG through a cardiolipin synthase resulting in the release of CL and cytidine monophosphate. Cardiolipin remodelling begins with the removal of an acyl chain to form 1-monolysocardiolipin (1-MLCL) via the lipase Cld1p. This is followed by the enzyme Taz1p transferring an acyl chain from a phospholipid (e.g. phosphatidylcholine) to reform cardiolipin.

## Reactions and transport
1. Hydrogen Ion + Glycerone phosphate + NADPH => NADP + Glycerol 3-phosphate
2. (2E)-Hexadecenoyl-CoA + Glycerol 3-phosphate => Coenzyme A + 1-palmitoylglycerol 3-phosphate; catalyst: Glycerol-3-phosphate O-acyltransferase (GPT2, SCT1)
3. Palmityl-CoA + 1-palmitoylglycerol 3-phosphate => Coenzyme A + PA(10:0/18:0); catalyst: oleoyl-CoA: lysophosphatidate acyltransferase (LOA1, ALE1, TGL4, SLC1, TGL5)
4. Transport: PA(10:0/18:0) [Mitochondrial Outer Membrane] => PA(10:0/18:0) [Inner Membrane]; transporter: Ups1/Mdm35p heterodimer (UPS1, MDM35)
5. Transport: PA(10:0/18:0) [Endoplasmic Reticulum] => PA(10:0/18:0) [Mitochondrial Outer Membrane]; transporter: ERMES COMPLEX (MMM1, MDM12, MDM10, MDM34)
6. Cytidine triphosphate + Hydrogen Ion + PA(10:0/18:0) => CDP-DG(10:0/18:0) + Pyrophosphate; catalyst: Phosphatidate cytidylyltransferase (CDS1, TAM41); EC 2.7.7.41
7. CDP-DG(10:0/18:0) + Glycerol 3-phosphate => Cytidine monophosphate + PGP(16:0/16:0) + Hydrogen Ion; catalyst: CDP-diacylglycerol--glycerol-3-phosphate 3-phosphatidyltransferase (PGS1); EC 2.7.8.5
8. Water + PGP(16:0/16:0) => PG(16:0/16:0) + Phosphate; catalyst: Phosphatidylglycerophosphatase GEP4, mitochondrial (GEP4); EC 3.1.3.27
9. PG(16:0/16:0) + CDP-DG(18:1(9Z)/24:1(11Z)) => Cytidine monophosphate + Hydrogen Ion + CL(10:0/18:0/18:1(9Z)/24:1(11Z)); catalyst: Cardiolipin synthase (CMP-forming) (CRD1); EC 2.7.8.41
10. CL(10:0/18:0/18:1(9Z)/24:1(11Z)) => CL(10:0/18:0/18:1(9Z)/24:1(11Z)) (the change is not specified)
11. CL(10:0/18:0/18:1(9Z)/24:1(11Z)) => 1-MLCL(0:0/10:0/18:0/18:1(9Z)); catalyst: lipase Cldp1 (CENPK1137D_3078)
12. 1-MLCL(0:0/10:0/18:0/18:1(9Z)) => 2-MLCL(10:0/18:0/18:1(9Z)/0:0)
13. 2-MLCL(10:0/18:0/18:1(9Z)/0:0) => 2-MLCL(10:0/18:0/18:1(9Z)/0:0) (the change is not specified)
14. 2-MLCL(10:0/18:0/18:1(9Z)/0:0) => CL(10:0/18:0/18:1(9Z)/24:1(11Z)); catalyst: transacylase Taz1p (CENPK1137D_1833)

## Proteins
Glycerol-3-phosphate O-acyltransferase 2 (GPT2, P36148); Glycerol-3-phosphate O-acyltransferase 1 (SCT1, P32784); acyl-CoA:lyso-phospholipid acyltransferase (ALE1, Q08548); Probable 1-acyl-sn-glycerol-3-phosphate acyltransferase (SLC1, P33333); Lipase 4 (TGL4, P36165); Lysophosphatidic acid:oleoyl-CoA acyltransferase 1 (LOA1, Q06508); Lipase 5 (TGL5, Q12043); CDP-diacylglycerol--glycerol-3-phosphate 3-phosphatidyltransferase (PGS1, P25578); Phosphatidate cytidylyltransferase, mitochondrial (TAM41, P53230); Phosphatidylglycerophosphatase GEP4, mitochondrial (GEP4, P38812); Protein UPS1, mitochondrial (UPS1, Q05776); Mitochondrial distribution and morphology protein 34 (MDM34, P53083); Phosphatidate cytidylyltransferase (CDS1, P38221); Mitochondrial distribution and morphology protein 35 (MDM35, O60200); Maintenance of mitochondrial morphology protein 1 (MMM1, P41800); Mitochondrial distribution and morphology protein 10 (MDM10, P18409); Mitochondrial distribution and morphology protein 12 (MDM12, Q92328); Cardiolipin synthase (CMP-forming) (CRD1, Q07560); lipase Cldp1 (CENPK1137D_3078, N1P9W4); transacylase Taz1p (CENPK1137D_1833, N1NWI7)

## Metabolites
(2E)-Hexadecenoyl-CoA; 1-MLCL(0:0/10:0/18:0/18:1(9Z)); 1-palmitoylglycerol 3-phosphate; 2-MLCL(10:0/18:0/18:1(9Z)/0:0); CDP-DG(10:0/18:0); CDP-DG(18:1(9Z)/24:1(11Z)); CL(10:0/18:0/18:1(9Z)/24:1(11Z)); Coenzyme A; Cytidine monophosphate; Cytidine triphosphate; Glycerol 3-phosphate; Glycerone phosphate; Hydrogen Ion; NADP; NADPH; PA(10:0/18:0); PG(16:0/16:0); PGP(16:0/16:0); Palmityl-CoA; Phosphate; Pyrophosphate; Water

## References
PMID 8196651, PMID 7961476, PMID 15210723, PMID 7476212, PMID 8789261, PMID 9169874, PMID 11544256, PMID 8196765, PMID 24374639, PMID 7608137, PMID 1332308, PMID 8972579, PMID 8203164

Pathway: Cardiolipin Biosynthesis CL(10:0/18:0/18:1(9Z)/24:1(11Z)) (SMP0004855, PW005653)